Amino sugar and nucleotide sugar metabolism in an organism or community that the file does not name
Subsystem of bin6.mdl (vicru93/Community-scale-metabolic-modelling-in-AD), a genome-scale metabolic model of an organism or community that the file does not name. It holds 8 reactions and 12 genes.
The model file names no subsystems; reactions are grouped by the subsystem or pathway that their identifiers have in BiGG, VMH, KEGG or MetaCyc, so a group may be only a fragment of its pathway.

reaction | equation | compartment | EC | gene rule | PMID
UDP-N-acetylmuramate:NADP+ oxidoreductase | NADP + UDP-MurNAc ⇌ NADPH + H+ + UDP-N-acetylglucosamine enolpyruvate | cytosol | 1.1.1.158, 1.3.1.98 | (bin6.fa_assembly.RAST.CDS.1023 and bin6.fa_assembly.RAST.CDS.1023_mRNA) or bin6.fa_assembly.RAST.CDS.1023 | -
D-Glucosamine 1-phosphate 1,6-phosphomutase | D-Glucosamine phosphate → D-Glucosamine1-phosphate | cytosol | 5.4.2.10 | - | -
Acetyl-CoA:D-glucosamine-1-phosphate N-acetyltransferase | Acetyl-CoA + D-Glucosamine1-phosphate → CoA + H+ + N-Acetyl-D-glucosamine1-phosphate | cytosol | 2.3.1.157 | bin6.fa_assembly.RAST.CDS.863 | -
UTP:N-acetyl-alpha-D-glucosamine-1-phosphate uridylyltransferase | UTP + N-Acetyl-D-glucosamine1-phosphate → PPi + UDP-N-acetylglucosamine | cytosol | 2.7.7.23 | bin6.fa_assembly.RAST.CDS.863 | -
UDP-N-acetyl-D-glucosamine 2-epimerase | H2O + UDP-N-acetylglucosamine → UDP + N-Acetyl-D-mannosamine | cytosol | 3.2.1.183, 5.1.3.14 | bin6.fa_assembly.RAST.CDS.1485_mRNA and bin6.fa_assembly.RAST.CDS.1485 | -
phosphoenolpyruvate:N-acetyl-D-mannosamine C-(1-carboxyvinyl)transferase (phosphate-hydrolysing, 2-carboxy-2-oxoethyl-forming) | H2O + Phosphoenolpyruvate + N-Acetyl-D-mannosamine → Phosphate + Neu5Ac | cytosol | 2.5.1.56, 4.1.3.19 | bin6.fa_assembly.RAST.CDS.1529 | -
UDP-N-acetyl-D-glucosamine 2-epimerase | UDP-N-acetylglucosamine ⇌ UDP-N-acetyl-D-mannosamine | cytosol | 5.1.3.14 | bin6.fa_assembly.RAST.CDS.1485_mRNA and bin6.fa_assembly.RAST.CDS.1485 | -
Phosphoenolpyruvate:UDP-N-acetyl-D-glucosamine 1-carboxyvinyl-transferase | UDP-N-acetylglucosamine + Phosphoenolpyruvate → Phosphate + UDP-N-acetylglucosamine enolpyruvate | cytosol | 2.5.1.7 | bin6.fa_assembly.RAST.CDS.1707 and bin6.fa_assembly.RAST.CDS.1859_mRNA and bin6.fa_assembly.RAST.CDS.1496 and bin6.fa_assembly.RAST.CDS.1707_mRNA and bin6.fa_assembly.RAST.CDS.1859 and bin6.fa_assembly.RAST.CDS.1496_mRNA | -